# De Novo Triacylglycerol Biosynthesis TG(22:1(13Z)/22:5(4Z,7Z,10Z,13Z,16Z)/20:4(8Z,11Z,14Z,17Z)) (SMP0172491)

Organism: Rattus norvegicus
Category: Metabolite Pathway / Metabolic
Propagated by homology from SMP0023689

## Reactions among these elements
1. Dihydroxyacetone phosphate + NADH => Glycerol 3-phosphate + NAD; enzyme: Glycerol-3-phosphate dehydrogenase [NAD(+)], cytoplasmic
2. Erucoyl-CoA + Glycerol 3-phosphate => Coenzyme A + LysoPA(22:1(13Z)/0:0); enzyme: Glycerol-3-phosphate acyltransferase (Gpat2)
3. LysoPA(22:1(13Z)/0:0) + Osbondoyl-CoA => Coenzyme A + PA(22:1(13Z)/22:5(4Z,7Z,10Z,13Z,16Z)); enzyme: 1-Acyl-sn-glycerol-3-phosphate acyltransferase
4. PA(22:1(13Z)/22:5(4Z,7Z,10Z,13Z,16Z)) + Water => DG(22:1(13Z)/22:5(4Z,7Z,10Z,13Z,16Z)/0:0) + Phosphate; enzyme: Phosphatidate phosphatase
5. DG(22:1(13Z)/22:5(4Z,7Z,10Z,13Z,16Z)/0:0) + Eicosatetraenoyl-CoA => TG(22:1(13Z)/22:5(4Z,7Z,10Z,13Z,16Z)/20:4(8Z,11Z,14Z,17Z)) + Coenzyme A; enzyme: Diacylglycerol O-acyltransferase

## Proteins
Glycerol-3-phosphate dehydrogenase [NAD(+)], cytoplasmic (Gpd1, Q5I0F4)

## Metabolites
Coenzyme A; DG(22:1(13Z)/22:5(4Z,7Z,10Z,13Z,16Z)/0:0); Dihydroxyacetone phosphate; Eicosatetraenoyl-CoA; Erucoyl-CoA; Glycerol 3-phosphate; Hydrogen Ion; LysoPA(22:1(13Z)/0:0); NAD; NADH; Osbondoyl-CoA; PA(22:1(13Z)/22:5(4Z,7Z,10Z,13Z,16Z)); Phosphate; TG(22:1(13Z)/22:5(4Z,7Z,10Z,13Z,16Z)/20:4(8Z,11Z,14Z,17Z)); Water

## Description
A triglyceride (TG, triacylglycerol, TAG, or triacylglyceride) is an ester derived from glycerol and three fatty acids. Triglycerides are the main constituents of body fat in humans and other animals, as well as vegetable fat. They are also present in the blood to enable the bidirectional transference of adipose fat and blood glucose from the liver, and are a major component of human skin oils. (Wikipedia) De novo biosynthesis of triglycerides is also known as the phosphatidic acid pathway, and it is mainly associated with the liver and adipose tissue. All membrane-localized enzymes are coloured dark green in the image. First, dihydroxyacetone phosphate (or glycerone phosphate) from glycolysis is used by the cytosolic enzyme glycerol-3-phosphate dehydrogenase [NAD(+)] to synthesize sn-glycerol 3-phosphate. Second, the mitochondrial outer membrane enzyme glycerol-3-phosphate acyltransferase esterifies an acyl-group to the sn-1 position of sn-glycerol 3-phosphate to form 1-acyl-sn-glycerol 3-phosphate (lysophosphatidic acid or LPA). The next three steps are localized to the endoplasmic reticulum membrane. The enzyme 1-acyl-sn-glycerol-3-phosphate acyltransferase converts LPA into phosphatidic acid (1,2-diacyl-sn-glycerol 3-phosphate) by esterifying an acyl-group to the sn-2 position of the glycerol backbone. Next, magnesium-dependent phosphatidate phosphatase catalyzes the conversion of phosphatidic acid into diacylglycerol. Last, the enzyme diacylglycerol O-acyltransferase synthesizes triacylglycerol from diacylglycerol and a fatty acyl-CoA.

## References
PMID 15057822, PMID 22673903